Published model iVS941_fixed: Vitamin B12 metabolism
Organism: an organism that the file does not name
1 reaction.
The model file names no subsystems; reactions are grouped by the subsystem or pathway that their identifiers have in BiGG, VMH, KEGG or MetaCyc, so a group may be only a fragment of its pathway.

- H+ + L-Threonine O-3-phosphate => D-1-Aminopropan-2-ol O-phosphate + CO2 in the cytoplasm. threonine-phosphate decarboxylase, no gene assigned.